525263.3 (emmamglass/ProbioticsAndWomensHealth): Ascorbate and aldarate metabolism
Organism: Corynebacterium lipophiloflavum DSM 44291
4 reactions and 3 genes.
The model file names no subsystems; reactions are grouped by the subsystem or pathway that their identifiers have in BiGG, VMH, KEGG or MetaCyc, so a group may be only a fragment of its pathway.
Identifiers like riv:Riv7116_6302 are KEGG genes, often of other species, which seem to stand in for this genome's matching genes.

1. L-Gulono-1,4-Lactone:Oxygen 2-Oxidoreductase (rxn02279_c), EC 1.1.3.8
   L-Gulonolactone + O2 -> L-xylo-Hexulonolactone + H2O2  (cytosol)
   Genes: riv:Riv7116_6302

2. rxn00449 (rxn00449_c), EC 1.1.3.8
   L-Ascorbate + H+ <-> L-xylo-Hexulonolactone  (cytosol)
   Genes: riv:Riv7116_6302

3. L-ascorbate 6-phosphate lactonase (rxn07492_c), EC 3.1.1.-
   L-Ascorbate 6-phosphate + H2O <-> 3-keto-L-gulonate-6-phosphate  (cytosol)
   Genes: lca:LSEI_2739

4. D-Glucuronolactone:NAD+ oxidoreductase (rxn02122_c), EC 1.2.1.3
   Glucurone + 2 H2O + NAD <-> D-Glucarate + NADH + 3 H+  (cytosol)
   Genes: sld:T261_0279